Anaplerotic Reactions in Veillonella parvula DSM 2008
Subsystem of EMBL GEMs Veillonella parvula DSM 2008, a genome-scale metabolic model of Veillonella parvula DSM 2008. It holds 4 reactions and 4 genes.
The model file names no subsystems; reactions are grouped by the subsystem or pathway that their identifiers have in BiGG, VMH, KEGG or MetaCyc, so a group may be only a fragment of its pathway.

- L-Malate + NAD+ -> CO2 + NADH + Pyruvate in the cytosol. Malic enzyme (NAD) (EC 1.1.1.39), encoded by CKV63_RS02210.
- L-Malate + NADP+ -> CO2 + NADPH + Pyruvate in the cytosol. Malic enzyme (NADP) (EC 1.1.1.40), encoded by CKV63_RS02210.
- H2O + Diphosphate -> H+ + 2 Phosphate in the cytosol. Inorganic diphosphatase (EC 3.6.1.1), encoded by ppx or CKV63_RS05095 or mazG.
- H2O + Inorganic triphosphate -> H+ + Phosphate + Diphosphate in the cytosol. Inorganic triphosphatase (EC 3.6.1.25), encoded by ppx.

Genes: CKV63_RS02210, ppx, CKV63_RS05095, mazG